Transport reactions in Homo sapiens (part 13 of 22)
Subsystem of blankName (saracardoso/Metabolic_Models), a genome-scale metabolic model of Homo sapiens. It holds 4034 reactions and 586 genes.

2140. MAR08639
   DNA [cytosol] <-> DNA [nucleus]
   Genes: NUP160 and TPR and NDC1 and NUP133 and NUP37 and SEH1L and NUP50 and AAAS and NUP188 and RAE1 and NUP93 and NUP88 and NUP98 and NUP107 and NUP155 and GLE1 and NUP43 and NUP153 and NUP85 and NUP214 and NUP210 and NUP42 and NUP54 and NUP58 and RANBP2 and AHCTF1 and NUP205 and SEC13 and DDX19B and NUP35 and POM121 and NUP62

2141. MAR08789
   nicotinamide D-ribonucleotide [cytosol] -> nicotinamide D-ribonucleotide [nucleus]
   MetaNetX MNXR101972 Closed in the default model.

2142. MAR08837
   phosphatidylinositol-4,5-bisphosphate [cytosol] <-> phosphatidylinositol-4,5-bisphosphate [nucleus]
   MetaNetX MNXR102332

2143. MAR08838
   1-phosphatidyl-1D-myo-inositol-4-phosphate [cytosol] -> 1-phosphatidyl-1D-myo-inositol-4-phosphate [nucleus]
   MetaNetX MNXR102334 Closed in the default model.

2144. MAR08839
   1D-myo-inositol-1,3,4,5,6-pentakisphosphate [cytosol] -> 1D-myo-inositol-1,3,4,5,6-pentakisphosphate [nucleus]
   MetaNetX MNXR101557 Closed in the default model.

2145. MAR08840
   1D-myo-inositol-1,3,4,6-tetrakisphosphate [cytosol] -> 1D-myo-inositol-1,3,4,6-tetrakisphosphate [nucleus]
   MetaNetX MNXR101559 Closed in the default model.

2146. MAR08841
   1D-myo-inositol-1,4-bisphosphate [cytosol] -> 1D-myo-inositol-1,4-bisphosphate [nucleus]
   MetaNetX MNXR101569 Closed in the default model.

2147. MAR08842
   inositol-1-phosphate [cytosol] -> inositol-1-phosphate [nucleus] Closed in the default model.

2148. MAR08843
   myo-inositol-hexakisphosphate [cytosol] -> myo-inositol-hexakisphosphate [nucleus]
   MetaNetX MNXR101585 Closed in the default model.

2149. MAR08844
   1D-myo-inositol-bisdiphosphate-tetrakisphosphate [cytosol] -> 1D-myo-inositol-bisdiphosphate-tetrakisphosphate [nucleus]
   MetaNetX MNXR101585 Closed in the default model.

2150. MAR08845
   triphosphate [cytosol] <-> triphosphate [nucleus]
   MetaNetX MNXR103133

2151. MAR08909
   IDP [cytosol] -> IDP [nucleus]
   MetaNetX MNXR100809 Closed in the default model.

2152. MAR09673
   tetrahydrobiopterin [nucleus] <-> tetrahydrobiopterin [cytosol]

2153. Transport of 5,6,7,8-Tetrahydrobiopterin
   tetrahydrobiopterin [cytosol] <-> tetrahydrobiopterin [extracellular]
   Evidence: PMID 24870542

2154. MAR09674
   1,2-diacylglycerol-LD-TAG pool [nucleus] -> 1,2-diacylglycerol-LD-TAG pool [cytosol] Closed in the default model.

2155. Diacylglycerol Transport, EC 2.7.1.107
   1,2-diacylglycerol-LD-TAG pool [extracellular] <-> 1,2-diacylglycerol-LD-TAG pool [cytosol]
   MetaNetX MNXR97133

2156. MAR00769
   glucosylceramide pool [cytosol] -> glucosylceramide pool [lysosome] Closed in the default model.

2157. MAR00791
   D-galactosyl-N-acylsphingosine [cytosol] <-> D-galactosyl-N-acylsphingosine [lysosome]
   MetaNetX MNXR100012

2158. MAR00796
   SM pool [cytosol] <-> SM pool [lysosome]
   MetaNetX MNXR104488

2159. MAR05249
   SM pool [lysosome] -> SM pool [endoplasmic reticulum] Closed in the default model.

2160. MAR00798
   sphingosine [cytosol] <-> sphingosine [lysosome]
   MetaNetX MNXR104484

2161. MAR00802
   globotriaosylceramide [cytosol] -> globotriaosylceramide [lysosome]
   MetaNetX MNXR100012 Closed in the default model.

2162. MAR00831
   GM1 [cytosol] -> GM1 [lysosome] Closed in the default model.

2163. MAR00913
   psychosine [cytosol] <-> psychosine [lysosome]

2164. MAR00929
   PAPS [cytosol] <-> PAPS [lysosome]

2165. MAR02087
   4-hydroxy-17beta-estradiol [cytosol] -> 4-hydroxy-17beta-estradiol [lysosome] Closed in the default model.

2166. MAR02090
   17beta-estradiol-3,4-semiquinone [cytosol] -> 17beta-estradiol-3,4-semiquinone [lysosome] Closed in the default model.

2167. MAR02101
   17beta-estradiol-2,3-semiquinone [cytosol] <-> 17beta-estradiol-2,3-semiquinone [lysosome]

2168. MAR03987
   chitobiose [extracellular] -> chitobiose [lysosome]
   Evidence: PMID 17267599
   MetaNetX MNXR96669

2169. MAR04887
   H2O [cytosol] -> H2O [lysosome]
   Evidence: PMID 3888072, 4684694
   MetaNetX MNXR98641

2170. MAR04907
   ADP [lysosome] + ATP [cytosol] -> ADP [cytosol] + ATP [lysosome]
   Genes: NME1-NME2 or NME3 or NME4 or NME5 or NME7 or AK9 or NME6 or NME1 or NME2
   Evidence: PMID 1459, 18406340, 8132483, 14598172
   KEGG R00124

2171. MAR04962
   N-acetylglucosamine [lysosome] -> N-acetylglucosamine [cytosol]
   Evidence: PMID 3988731, 6706970, 7050120
   MetaNetX MNXR95252

2172. MAR04960
   N-acetylglucosamine [cytosol] -> N-acetylglucosamine [endoplasmic reticulum]
   Evidence: PMID 3988731, 6706970, 7050120
   MetaNetX MNXR95252 Closed in the default model.

2173. MAR05047
   Pi [lysosome] -> Pi [cytosol]
   Genes: SLC25A19
   Evidence: PMID 8691743
   MetaNetX MNXR102871

2174. MAR05048
   arginine [lysosome] -> arginine [cytosol]
   Genes: SLC36A1
   Evidence: PMID 17466261, 7718542, 10049700, 10072483, 10391915, 10574970, 11004451, 11311135, 11389679, 11557028, 11564694, 11742812, 11827462, 12117417, 12824232, 14574404, 14770310, 7690540, 9751058, 9759917, 12883891, 16288981, 1904693, 4424190, 6432599, 9868191, 15465786, 16082501

2175. MAR05049
   asparagine [lysosome] -> asparagine [cytosol]
   Genes: SLC36A1
   Evidence: PMID 11452978

2176. MAR05050
   aspartate [lysosome] -> aspartate [cytosol]
   Genes: SLC36A1

2177. MAR05051
   cysteine [lysosome] -> cysteine [cytosol]
   Genes: SLC36A1
   Evidence: PMID 911815

2178. MAR05052
   glutamine [lysosome] -> glutamine [cytosol]
   Genes: SLC36A1
   Evidence: PMID 11311135, 11742806, 15280038, 16785209, 9829974

2179. MAR05053
   glycine [lysosome] -> glycine [cytosol]
   Genes: SLC36A1
   Evidence: PMID 16171773, 911815
   MetaNetX MNXR100368 Closed in the default model.

2180. MAR05054
   histidine [lysosome] -> histidine [cytosol]
   Genes: SLC36A1
   Evidence: PMID 14770310, 11004451, 15465786, 16082501, 17466261, 7718542, 10049700, 10072483, 10391915, 10574970, 11311135, 11389679, 11557028, 11564694, 11742812, 11827462, 12117417, 12824232, 14574404, 7690540, 9751058, 9759917, 12883891, 16288981, 1904693, 4424190, 6432599, 9868191
   MetaNetX MNXR100649 Closed in the default model.

2181. MAR05055
   leucine [lysosome] -> leucine [cytosol]
   Genes: SLC36A1
   Evidence: PMID 911815, 12930836, 16288981

2182. MAR05056
   lysine [lysosome] -> lysine [cytosol]
   Genes: SLC36A1
   Evidence: PMID 17466261, 7718542, 10049700, 10072483, 10391915, 10574970, 11004451, 11311135, 11389679, 11557028, 11564694, 11742812, 11827462, 12117417, 12824232, 14574404, 14770310, 7690540, 9751058, 9759917, 12883891, 16288981, 1904693, 4424190, 6432599, 9868191, 15465786, 16082501

2183. MAR05057
   methionine [lysosome] -> methionine [cytosol]
   Genes: SLC36A1
   Evidence: PMID 12930836, 16288981, 911815, 10049700, 10574970, 11389679, 11557028, 11564694, 12824232, 14574404

2184. MAR05058
   phenylalanine [lysosome] -> phenylalanine [cytosol]
   Genes: SLC36A1
   Evidence: PMID 10049700, 10574970, 11389679, 11557028, 11564694, 12824232, 14574404

2185. MAR05059
   proline [lysosome] -> proline [cytosol]
   Genes: SLC36A1
   Evidence: PMID 11004451, 911815
   MetaNetX MNXR103211 Closed in the default model.

2186. MAR05060
   serine [lysosome] -> serine [cytosol]
   Genes: SLC36A1
   Evidence: PMID 11004451, 911815

2187. MAR05061
   tryptophan [lysosome] -> tryptophan [cytosol]
   Genes: SLC36A1

2188. MAR05062
   tyrosine [lysosome] -> tyrosine [cytosol]
   Genes: OCA2 or SLC36A1
   Evidence: PMID 12930836, 16288981, 911815, 10049700, 10574970, 11389679, 11557028, 11564694, 12824232, 14574404

2189. MAR05063
   valine [lysosome] -> valine [cytosol]
   Genes: SLC36A1

2190. MAR05064
   alanine [lysosome] -> alanine [cytosol]
   Genes: SLC36A1
   Evidence: PMID 4684694, 911815
   MetaNetX MNXR95704 Closed in the default model.

2191. MAR05065
   isoleucine [lysosome] -> isoleucine [cytosol]
   Genes: SLC36A1
   Evidence: PMID 11004451, 11078698, 11311135, 11742806, 16785209, 911815

2192. MAR05066
   threonine [lysosome] -> threonine [cytosol]
   Genes: SLC36A1
   Evidence: PMID 911815

2193. MAR05067
   glutamate [lysosome] -> glutamate [cytosol]
   Genes: SLC36A1
   MetaNetX MNXR100301

2194. MAR05226
   GM2A [cytosol] -> GM2A [lysosome] Closed in the default model.

2195. MAR05228
   apocytochrome-C [cytosol] -> apocytochrome-C [lysosome] Closed in the default model.

2196. MAR05230
   LPL [cytosol] -> LPL [lysosome] Closed in the default model.

2197. MAR07199
   [protein]-L-serine [cytosol] -> [protein]-L-serine [lysosome] Closed in the default model.

2198. MAR07198
   [protein]-L-serine [lysosome] <-> [protein]-L-serine [endoplasmic reticulum]

2199. MAR07432
   [protein]-L-serine [Golgi apparatus] <-> [protein]-L-serine [lysosome]
   MetaNetX MNXR104656

2200. MAR07252
   D-xylose [lysosome] -> D-xylose [cytosol]
   MetaNetX MNXR105270

2201. MAR08867
   D-xylose [cytosol] <-> D-xylose [extracellular]
   Genes: SLC2A3
   MetaNetX MNXR105270

2202. MAR07283
   [protein]-L-asparagine [cytosol] -> [protein]-L-asparagine [lysosome] Closed in the default model.

2203. MAR07284
   [protein]-L-asparagine [lysosome] <-> [protein]-L-asparagine [endoplasmic reticulum]

2204. MAR07430
   mannose [lysosome] -> mannose [cytosol]
   MetaNetX MNXR101402

2205. MAR04973
   mannose [cytosol] <-> mannose [extracellular]
   Genes: SLC2A3 or SLC2A1 or SLC2A2
   Evidence: PMID 12750891
   MetaNetX MNXR101402

2206. MAR04975
   mannose [extracellular] + Na+ [extracellular] -> mannose [cytosol] + Na+ [cytosol]
   Genes: SLC5A9
   MetaNetX MNXR101404 Closed in the default model.

2207. MAR07470
   UDP-N-acetyl-D-galactosamine [cytosol] <-> UDP-N-acetyl-D-galactosamine [lysosome]
   MetaNetX MNXR105046

2208. MAR07711
   AMP [cytosol] <-> AMP [lysosome]

2209. MAR07720
   CMP [cytosol] <-> CMP [lysosome]

2210. MAR07724
   dTMP [cytosol] <-> dTMP [lysosome]

2211. MAR07730
   CoA [cytosol] -> CoA [lysosome]
   MetaNetX MNXR96815 Closed in the default model.

2212. MAR07732
   dephospho-CoA [cytosol] -> dephospho-CoA [lysosome]
   MetaNetX MNXR97764 Closed in the default model.

2213. MAR07762
   H2O2 [cytosol] -> H2O2 [lysosome]
   MetaNetX MNXR98640 Closed in the default model.

2214. MAR07799
   ATP [cytosol] + 3 H+ [cytosol] + H2O [cytosol] -> ADP [cytosol] + 4 H+ [lysosome] + Pi [cytosol]
   Genes: ATP6V0A1 or ATP6V1H or ATP6AP1 or ATP6V0A4 or TCIRG1 or ATP6V0B or ATP6V0D2 or ATP6V0D1 or ATP6V0A2 or ATP6V0C
   MetaNetX MNXR96136 Closed in the default model.

2215. MAR07907
   de-Fuc form of PA6 [extracellular] -> de-Fuc form of PA6 [lysosome]
   MetaNetX MNXR104154

2216. MAR07927
   10-formyl-THF [cytosol] <-> 10-formyl-THF [lysosome]
   MetaNetX MNXR94672

2217. MAR08118
   pentaglutamyl-folate(DHF) [cytosol] -> pentaglutamyl-folate(DHF) [lysosome]
   MetaNetX MNXR95068 Closed in the default model.

2218. MAR08131
   dihydrofolate [cytosol] <-> dihydrofolate [lysosome]
   MetaNetX MNXR97428

2219. MAR08196
   beta-GalNAc-globoside [cytosol] -> beta-GalNAc-globoside [lysosome]
   MetaNetX MNXR95254 Closed in the default model.

2220. MAR08200
   alpha-GalNAc-globoside [cytosol] <-> alpha-GalNAc-globoside [lysosome]
   MetaNetX MNXR95231

2221. MAR08203
   globoside [cytosol] -> globoside [lysosome]
   MetaNetX MNXR100060 Closed in the default model.

2222. MAR08208
   sulfatide galactocerebroside [cytosol] <-> sulfatide galactocerebroside [lysosome]
   MetaNetX MNXR104359

2223. MAR08216
   digalactosylceramide [cytosol] -> digalactosylceramide [lysosome]
   MetaNetX MNXR97497 Closed in the default model.

2224. MAR08370
   N-acetylgalactosamine [lysosome] -> N-acetylgalactosamine [cytosol]
   MetaNetX MNXR95244

2225. MAR08193
   N-acetylgalactosamine [cytosol] -> N-acetylgalactosamine [Golgi apparatus]
   MetaNetX MNXR95244 Closed in the default model.

2226. N-Acetylgalactosamine Export
   N-acetylgalactosamine [cytosol] -> N-acetylgalactosamine [extracellular]
   Evidence: PMID 25901891 Closed in the default model.

2227. MAR08588
   maltose [cytosol] -> maltose [lysosome] Closed in the default model.

2228. MAR08590
   maltotriose [cytosol] <-> maltotriose [lysosome]

2229. MAR08753
   methanol [cytosol] <-> methanol [lysosome]
   Rhea 34874, 34871; MetaNetX MNXR101464

2230. MAR08765
   galactose [lysosome] -> galactose [cytosol]
   MetaNetX MNXR100035

2231. MAR04858
   galactose [cytosol] -> galactose [extracellular]
   Genes: SLC2A3 or SLC2A1 or SLC2A8 or SLC2A2 or SLC2A10
   Evidence: PMID 11780753, 11882499, 12750891, 16669350, 1701966, 3399500
   MetaNetX MNXR100025 Closed in the default model.

2232. MAR08876
   galactose [extracellular] + Na+ [extracellular] -> galactose [cytosol] + Na+ [cytosol]
   Genes: SLC5A9
   MetaNetX MNXR100017 Closed in the default model.

2233. D-Galactose Transport via Proton Symport, EC 2.4.1.92
   galactose [extracellular] + 2 H+ [extracellular] <-> galactose [cytosol] + 2 H+ [cytosol]
   Genes: SLC5A1
   Evidence: PMID 11024018, 11034615, 12748858, 2490366, 8063771
   MetaNetX MNXR100027

2234. MAR08877
   galactose [extracellular] + 2 Na+ [extracellular] -> galactose [cytosol] + 2 Na+ [cytosol]
   Genes: SLC5A1
   MetaNetX MNXR100025 Closed in the default model.

2235. Transport of D-Galactose from Extracellular Space to Cytosol of Mucosal Cells in Small Intestine
   ATP [cytosol] + galactose [extracellular] + H2O [cytosol] + 2 Na+ [extracellular] -> ADP [cytosol] + galactose [cytosol] + H+ [cytosol] + 2 Na+ [cytosol] + Pi [cytosol]
   Genes: SLC5A1
   Evidence: PMID 20522896, 14642859
   MetaNetX MNXR100011 Closed in the default model.

2236. MAR08858
   UDP [cytosol] <-> UDP [lysosome]
   MetaNetX MNXR105076

2237. MAR08875
   6-deoxy-L-galactose [lysosome] -> 6-deoxy-L-galactose [cytosol]
   MetaNetX MNXR99706

2238. MAR08885
   glucose [lysosome] -> glucose [cytosol]
   MetaNetX MNXR100188

2239. MAR05029
   glucose [cytosol] -> glucose [extracellular]
   Genes: SLC2A3 or SLC2A9 or SLC2A1 or SLC2A11 or SLC2A8 or SLC5A2 or SLC2A5 or SLC2A12 or SLC2A6 or SLC2A2 or SLC2A14 or SLC2A4 or SLC2A7 or SLC2A10
   Evidence: PMID 11780753, 11780754, 11882499, 16314530, 16669350, 9770484
   MetaNetX MNXR100238 Closed in the default model.

2240. MAR05450
   glucose [extracellular] + Na+ [extracellular] -> glucose [cytosol] + Na+ [cytosol]
   Genes: SLC5A9 or SLC5A2 or SLC5A12 or SLC5A10 or SLC5A11
   Evidence: PMID 12748858
   MetaNetX MNXR100240 Closed in the default model.

2241. MAR07675
   glucose [cytosol] <-> glucose [Golgi apparatus]
   Genes: SLC2A1
   MetaNetX MNXR100188

2242. MAR05027
   glucose [cytosol] <-> glucose [endoplasmic reticulum]
   Genes: SLC2A1
   Evidence: PMID 11780753, 11780754, 11882499, 16314530, 16669350, 9770484
   MetaNetX MNXR100188

2243. Glucose Transport via Membrane Vesicle, EC 3.2.1.31
   glucose [endoplasmic reticulum] -> glucose [extracellular]
   Evidence: PMID 11882499
   MetaNetX MNXR100188 Closed in the default model.

2244. MAR08884
   glucose [extracellular] + 2 Na+ [extracellular] -> glucose [cytosol] + 2 Na+ [cytosol]
   Genes: SLC5A1
   MetaNetX MNXR100241 Closed in the default model.

2245. Transport of D-Glucose  via Proton Symport, EC 3.2.1.50
   glucose [extracellular] + 2 H+ [extracellular] -> glucose [cytosol] + 2 H+ [cytosol]
   Genes: SLC5A1
   Evidence: PMID 11024018, 11034615, 12748858, 2490366, 8063771
   MetaNetX MNXR100239 Closed in the default model.

2246. Transport of D-Glucose from Extracellular Space to Cytosol of Mucosal Cells in Small Intestine
   ATP [cytosol] + glucose [extracellular] + H2O [cytosol] + 2 Na+ [extracellular] -> ADP [cytosol] + glucose [cytosol] + H+ [cytosol] + 2 Na+ [cytosol] + Pi [cytosol]
   Genes: SLC5A1
   Evidence: PMID 20522896, 14642859
   MetaNetX MNXR100225 Closed in the default model.

2247. MAR08908
   H+ [cytosol] + L-iduronic acid [cytosol] <-> H+ [lysosome] + L-iduronic acid [lysosome]
   Genes: SLC17A5
   MetaNetX MNXR100806

2248. MAR09672
   fatty acid pool [lysosome] -> fatty acid pool [cytosol]

2249. MAR08720
   fatty acid pool [cytosol] -> fatty acid pool [extracellular]
   MetaNetX MNXR103996 Closed in the default model.

2250. fatty acid pool transport (Cytosol to Peroxisome)
   fatty acid pool [cytosol] <-> fatty acid pool [peroxisome]

2251. MAR00612
   CDP-diacylglycerol-LD-PI pool [lysosome] -> CDP-diacylglycerol-LD-PI pool [endoplasmic reticulum]

2252. MAR04961
   N-acetylglucosamine [lysosome] -> N-acetylglucosamine [endoplasmic reticulum]
   Evidence: PMID 3988731, 6706970, 7050120 Closed in the default model.

2253. MAR05250
   PI pool [lysosome] -> PI pool [endoplasmic reticulum] Closed in the default model.

2254. MAR05251
   PC-LD pool [lysosome] -> PC-LD pool [endoplasmic reticulum]

2255. MAR00461
   PC-LD pool [cytosol] <-> PC-LD pool [endoplasmic reticulum]
   Genes: PCTP
   MetaNetX MNXR102409

2256. MAR05252
   PE-LD pool [lysosome] -> PE-LD pool [endoplasmic reticulum]

2257. Transport of Lysophosphatidylethanolamine
   2 PE-LD pool [cytosol] <-> 2 PE-LD pool [endoplasmic reticulum]
   Genes: FABP1
   Evidence: PMID 9555061, 18511927, 9054409, 9082452, 19019918

2258. MAR05253
   PS-LD pool [lysosome] -> PS-LD pool [endoplasmic reticulum] Closed in the default model.

2259. MAR05255
   2-lysolecithin pool [lysosome] -> 2-lysolecithin pool [endoplasmic reticulum]

2260. MAR00462
   2-lysolecithin pool [cytosol] <-> 2-lysolecithin pool [endoplasmic reticulum]

2261. MAR09738
   (10Z)-heptadecenoic acid [lysosome] -> (10Z)-heptadecenoic acid [cytosol] Closed in the default model.

2262. MAR09739
   (11Z,14Z)-eicosadienoic acid [lysosome] -> (11Z,14Z)-eicosadienoic acid [cytosol] Closed in the default model.

2263. MAR09740
   (11Z,14Z,17Z)-eicosatrienoic acid [lysosome] -> (11Z,14Z,17Z)-eicosatrienoic acid [cytosol] Closed in the default model.

2264. MAR09741
   (13Z)-eicosenoic acid [lysosome] -> (13Z)-eicosenoic acid [cytosol] Closed in the default model.

2265. MAR09742
   (13Z)-octadecenoic acid [lysosome] -> (13Z)-octadecenoic acid [cytosol] Closed in the default model.

2266. MAR09743
   (13Z,16Z)-docosadienoic acid [lysosome] -> (13Z,16Z)-docosadienoic acid [cytosol] Closed in the default model.

2267. MAR09744
   (4Z,7Z,10Z,13Z,16Z)-DPA [lysosome] -> (4Z,7Z,10Z,13Z,16Z)-DPA [cytosol] Closed in the default model.

2268. MAR09745
   (6Z,9Z)-octadecadienoic acid [lysosome] -> (6Z,9Z)-octadecadienoic acid [cytosol] Closed in the default model.

2269. MAR09746
   (6Z,9Z,12Z,15Z,18Z)-TPA [lysosome] -> (6Z,9Z,12Z,15Z,18Z)-TPA [cytosol] Closed in the default model.

2270. MAR09747
   (6Z,9Z,12Z,15Z,18Z,21Z)-THA [lysosome] -> (6Z,9Z,12Z,15Z,18Z,21Z)-THA [cytosol] Closed in the default model.

2271. MAR09748
   (7Z)-octadecenoic acid [lysosome] -> (7Z)-octadecenoic acid [cytosol] Closed in the default model.

2272. MAR09749
   (7Z)-tetradecenoic acid [lysosome] -> (7Z)-tetradecenoic acid [cytosol] Closed in the default model.

2273. MAR09750
   (9E)-tetradecenoic acid [lysosome] -> (9E)-tetradecenoic acid [cytosol] Closed in the default model.

2274. MAR09751
   (9Z,12Z,15Z,18Z)-TTA [lysosome] -> (9Z,12Z,15Z,18Z)-TTA [cytosol] Closed in the default model.

2275. MAR09752
   (9Z,12Z,15Z,18Z,21Z)-TPA [lysosome] -> (9Z,12Z,15Z,18Z,21Z)-TPA [cytosol] Closed in the default model.

2276. MAR09753
   10,13,16,19-docosatetraenoic acid [lysosome] -> 10,13,16,19-docosatetraenoic acid [cytosol] Closed in the default model.

2277. MAR09754
   10,13,16-docosatriynoic acid [lysosome] -> 10,13,16-docosatriynoic acid [cytosol] Closed in the default model.

2278. MAR09755
   12,15,18,21-tetracosatetraenoic acid [lysosome] -> 12,15,18,21-tetracosatetraenoic acid [cytosol] Closed in the default model.

2279. MAR09756
   13,16,19-docosatrienoic acid [lysosome] -> 13,16,19-docosatrienoic acid [cytosol] Closed in the default model.

2280. MAR09757
   7-palmitoleic acid [lysosome] -> 7-palmitoleic acid [cytosol] Closed in the default model.

2281. MAR09758
   8,11-eicosadienoic acid [lysosome] -> 8,11-eicosadienoic acid [cytosol] Closed in the default model.

2282. MAR09759
   9-eicosenoic acid [lysosome] -> 9-eicosenoic acid [cytosol] Closed in the default model.

2283. MAR09760
   9-heptadecylenic acid [lysosome] -> 9-heptadecylenic acid [cytosol] Closed in the default model.

2284. MAR09761
   adrenic acid [lysosome] -> adrenic acid [cytosol] Closed in the default model.

2285. MAR09762
   arachidonate [lysosome] -> arachidonate [cytosol] Closed in the default model.

2286. MAR09763
   behenic acid [lysosome] -> behenic acid [cytosol] Closed in the default model.

2287. MAR09764
   cerotic acid [lysosome] -> cerotic acid [cytosol] Closed in the default model.

2288. MAR09765
   cis-cetoleic acid [lysosome] -> cis-cetoleic acid [cytosol] Closed in the default model.

2289. MAR09766
   cis-erucic acid [lysosome] -> cis-erucic acid [cytosol] Closed in the default model.

2290. MAR09767
   cis-gondoic acid [lysosome] -> cis-gondoic acid [cytosol] Closed in the default model.

2291. MAR09768
   cis-vaccenic acid [lysosome] -> cis-vaccenic acid [cytosol] Closed in the default model.

2292. MAR09769
   DHA [lysosome] -> DHA [cytosol] Closed in the default model.

2293. MAR09770
   dihomo-gamma-linolenate [lysosome] -> dihomo-gamma-linolenate [cytosol] Closed in the default model.

2294. MAR09771
   DPA [lysosome] -> DPA [cytosol] Closed in the default model.

2295. MAR09772
   eicosanoate [lysosome] -> eicosanoate [cytosol] Closed in the default model.

2296. MAR09773
   elaidate [lysosome] -> elaidate [cytosol] Closed in the default model.

2297. MAR09774
   EPA [lysosome] -> EPA [cytosol] Closed in the default model.

2298. MAR09775
   gamma-linolenate [lysosome] -> gamma-linolenate [cytosol] Closed in the default model.

2299. MAR09776
   henicosanoic acid [lysosome] -> henicosanoic acid [cytosol] Closed in the default model.

2300. MAR09777
   lauric acid [lysosome] -> lauric acid [cytosol] Closed in the default model.

2301. MAR09778
   lignocerate [lysosome] -> lignocerate [cytosol] Closed in the default model.

2302. MAR09779
   linoleate [lysosome] -> linoleate [cytosol] Closed in the default model.

2303. MAR09780
   linolenate [lysosome] -> linolenate [cytosol] Closed in the default model.

2304. MAR09781
   margaric acid [lysosome] -> margaric acid [cytosol] Closed in the default model.

2305. MAR09782
   mead acid [lysosome] -> mead acid [cytosol] Closed in the default model.

2306. MAR09783
   myristic acid [lysosome] -> myristic acid [cytosol] Closed in the default model.

2307. MAR09784
   nervonic acid [lysosome] -> nervonic acid [cytosol] Closed in the default model.

2308. MAR00339
   ATP [cytosol] + H2O [cytosol] + nervonic acid [cytosol] -> ADP [cytosol] + H+ [cytosol] + nervonic acid [extracellular] + Pi [cytosol]
   Genes: ABCA1 Closed in the default model.

2309. MAR00336
   nervonic acid [extracellular] -> nervonic acid [cytosol]
   Genes: SLC27A6 or FABP3 or SLC27A1 or CD36 or SLC27A3 or FABP2 or FABP1 or FABP7 or FABP5 or SLC27A4 or FABP6 or FABP4 or FABP12 or FABP9

2310. MAR08947, EC 6.2.1.-
   Na+ [extracellular] + nervonic acid [extracellular] -> Na+ [cytosol] + nervonic acid [cytosol]
   Genes: SLC27A6 or SLC27A1 or SLC27A3 or SLC27A4
   MetaNetX MNXR99460 Closed in the default model.

2311. Transport of 15-Tetracosenoate, Diffusion
   ATP [cytosol] + H2O [cytosol] + nervonic acid [extracellular] -> ADP [cytosol] + H+ [cytosol] + nervonic acid [cytosol] + Pi [cytosol]
   Genes: SLC27A5 or SLC27A6 or SLC27A1 or SLC27A2 or SLC27A3 or SLC27A4
   Evidence: PMID 16868315, 17901542, 16357361, 17495600 Closed in the default model.

2312. MAR09785
   nonadecylic acid [lysosome] -> nonadecylic acid [cytosol] Closed in the default model.

2313. MAR00281
   ATP [cytosol] + H2O [cytosol] + nonadecylic acid [cytosol] -> ADP [cytosol] + H+ [cytosol] + nonadecylic acid [extracellular] + Pi [cytosol]
   Genes: ABCA1 Closed in the default model.

2314. MAR00278
   nonadecylic acid [extracellular] -> nonadecylic acid [cytosol]
   Genes: SLC27A6 or FABP3 or SLC27A1 or CD36 or SLC27A3 or FABP2 or FABP1 or FABP7 or FABP5 or SLC27A4 or FABP6 or FABP4 or FABP12 or FABP9

2315. MAR09786
   oleate [lysosome] -> oleate [cytosol] Closed in the default model.

2316. MAR00265
   ATP [cytosol] + H2O [cytosol] + oleate [cytosol] -> ADP [cytosol] + H+ [cytosol] + oleate [extracellular] + Pi [cytosol]
   Genes: ABCA1
   Evidence: PMID 16858612
   MetaNetX MNXR105488

2317. MAR00262
   oleate [extracellular] -> oleate [cytosol]
   Genes: SLC27A6 or FABP3 or SLC27A1 or CD36 or SLC27A3 or FABP2 or FABP1 or FABP7 or FABP5 or SLC27A4 or FABP6 or FABP4 or FABP12 or FABP9
   Evidence: PMID 12883891, 12856180, 11023036, 1554704, 18021224, 4553030, 793184, 8725559, 8781017, 12739169
   MetaNetX MNXR99110 Closed in the default model.

2318. Transport of Octadecenoyl Coeznyme A into the Enterocytes
   2 oleate [cytosol] -> 2 oleate [endoplasmic reticulum]
   Genes: FABP1
   Evidence: PMID 9555061, 18511927, 9054409, 9082452, 19019918
   MetaNetX MNXR102145 Closed in the default model.

2319. MAR08940, EC 6.2.1.-
   Na+ [extracellular] + oleate [extracellular] -> Na+ [cytosol] + oleate [cytosol]
   Genes: SLC27A6 or SLC27A1 or SLC27A3 or SLC27A4
   MetaNetX MNXR99453 Closed in the default model.

2320. Uptake of Octadecenoate
   ATP [cytosol] + CoA [cytosol] + oleate [extracellular] -> AMP [cytosol] + oleoyl-CoA [cytosol] + PPi [cytosol]
   Genes: SLC27A4
   Evidence: PMID 10518211, 20086080, 12856180, 26635907
   MetaNetX MNXR102175 Closed in the default model.

2321. Fatty Acid Intracellular Transport
   oleoyl-CoA [cytosol] <-> oleoyl-CoA [peroxisome]
   MetaNetX MNXR102156

2322. Postulated Transport Reaction, EC 2.3.1.86
   oleoyl-CoA [cytosol] <-> oleoyl-CoA [mitochondria]
   MetaNetX MNXR102156

2323. MAR09787
   omega-3-arachidonic acid [lysosome] -> omega-3-arachidonic acid [cytosol] Closed in the default model.

2324. MAR00359
   ATP [cytosol] + H2O [cytosol] + omega-3-arachidonic acid [cytosol] -> ADP [cytosol] + H+ [cytosol] + omega-3-arachidonic acid [extracellular] + Pi [cytosol]
   Genes: ABCA1 Closed in the default model.

2325. MAR00356
   omega-3-arachidonic acid [extracellular] -> omega-3-arachidonic acid [cytosol]
   Genes: SLC27A6 or FABP3 or SLC27A1 or CD36 or SLC27A3 or FABP2 or FABP1 or FABP7 or FABP5 or SLC27A4 or FABP6 or FABP4 or FABP12 or FABP9

2326. MAR09788
   palmitate [lysosome] -> palmitate [cytosol] Closed in the default model.

2327. MAR09789
   palmitolate [lysosome] -> palmitolate [cytosol] Closed in the default model.

2328. MAR09790
   pentadecylic acid [lysosome] -> pentadecylic acid [cytosol] Closed in the default model.

2329. MAR00215
   ATP [cytosol] + H2O [cytosol] + pentadecylic acid [cytosol] -> ADP [cytosol] + H+ [cytosol] + pentadecylic acid [extracellular] + Pi [cytosol]
   Genes: ABCA1 Closed in the default model.

2330. MAR00212
   pentadecylic acid [extracellular] -> pentadecylic acid [cytosol]
   Genes: SLC27A6 or FABP3 or SLC27A1 or CD36 or SLC27A3 or FABP2 or FABP1 or FABP7 or FABP5 or SLC27A4 or FABP6 or FABP4 or FABP12 or FABP9

2331. MAR09791
   physeteric acid [lysosome] -> physeteric acid [cytosol] Closed in the default model.

2332. MAR00211
   ATP [cytosol] + H2O [cytosol] + physeteric acid [cytosol] -> ADP [cytosol] + H+ [cytosol] + physeteric acid [extracellular] + Pi [cytosol]
   Genes: ABCA1

2333. MAR00208
   physeteric acid [extracellular] -> physeteric acid [cytosol]
   Genes: SLC27A6 or FABP3 or SLC27A1 or CD36 or SLC27A3 or FABP2 or FABP1 or FABP7 or FABP5 or SLC27A4 or FABP6 or FABP4 or FABP12 or FABP9 Closed in the default model.

2334. MAR09792
   stearate [lysosome] -> stearate [cytosol] Closed in the default model.

2335. MAR00253
   ATP [cytosol] + H2O [cytosol] + stearate [cytosol] -> ADP [cytosol] + H+ [cytosol] + Pi [cytosol] + stearate [extracellular]
   Genes: ABCA1
   Evidence: PMID 16858612
   MetaNetX MNXR105489

2336. MAR00248
   stearate [extracellular] -> stearate [cytosol]
   Genes: SLC27A6 or FABP3 or SLC27A1 or CD36 or SLC27A3 or FABP2 or FABP1 or FABP7 or FABP5 or SLC27A4 or FABP6 or FABP4 or FABP12 or FABP9
   Evidence: PMID 12883891, 12856180, 11023036, 1554704, 18021224, 4553030, 793184, 8725559, 8781017, 12739169
   MetaNetX MNXR104604 Closed in the default model.

2337. MAR08941, EC 6.2.1.-
   Na+ [extracellular] + stearate [extracellular] -> Na+ [cytosol] + stearate [cytosol]
   Genes: SLC27A6 or SLC27A1 or SLC27A3 or SLC27A4
   MetaNetX MNXR99454 Closed in the default model.

2338. Uptake of Octadecanoate (N-C18:0)
   ATP [cytosol] + CoA [cytosol] + stearate [extracellular] -> AMP [cytosol] + PPi [cytosol] + stearoyl-CoA [cytosol]
   Evidence: PMID 10518211, 20086080, 12856180, 26635907
   MetaNetX MNXR102141 Closed in the default model.

2339. Fatty Acid Intracellular Transport, EC 2.4.99.7
   stearoyl-CoA [cytosol] <-> stearoyl-CoA [peroxisome]
   MetaNetX MNXR104598

2340. Transport of Stearoyl Coenzyme A from Cytosol to Peroxisomes
   ATP [cytosol] + H2O [cytosol] + stearoyl-CoA [cytosol] -> ADP [cytosol] + H+ [cytosol] + Pi [cytosol] + stearoyl-CoA [peroxisome]
   Genes: ABCD1
   MetaNetX MNXR104597

2341. MAR09793
   stearidonic acid [lysosome] -> stearidonic acid [cytosol]
   Genes: SLC27A5 Closed in the default model.

2342. MAR00355
   ATP [cytosol] + H2O [cytosol] + stearidonic acid [cytosol] -> ADP [cytosol] + H+ [cytosol] + Pi [cytosol] + stearidonic acid [extracellular]
   Genes: ABCA1

2343. MAR00352
   stearidonic acid [extracellular] -> stearidonic acid [cytosol]
   Genes: SLC27A6 or FABP3 or SLC27A1 or CD36 or SLC27A3 or FABP2 or FABP1 or FABP7 or FABP5 or SLC27A4 or FABP6 or FABP4 or FABP12 or FABP9 Closed in the default model.

2344. MAR09794
   tricosanoic acid [lysosome] -> tricosanoic acid [cytosol] Closed in the default model.

2345. MAR00329
   ATP [cytosol] + H2O [cytosol] + tricosanoic acid [cytosol] -> ADP [cytosol] + H+ [cytosol] + Pi [cytosol] + tricosanoic acid [extracellular]
   Genes: ABCA1

2346. MAR00326
   tricosanoic acid [extracellular] -> tricosanoic acid [cytosol]
   Genes: SLC27A6 or FABP3 or SLC27A1 or CD36 or SLC27A3 or FABP2 or FABP1 or FABP7 or FABP5 or SLC27A4 or FABP6 or FABP4 or FABP12 or FABP9 Closed in the default model.

2347. MAR09795
   tridecylic acid [lysosome] -> tridecylic acid [cytosol] Closed in the default model.

2348. MAR00194
   ATP [cytosol] + H2O [cytosol] + tridecylic acid [cytosol] -> ADP [cytosol] + H+ [cytosol] + Pi [cytosol] + tridecylic acid [extracellular]
   Genes: ABCA1 Closed in the default model.

2349. MAR00191
   tridecylic acid [extracellular] -> tridecylic acid [cytosol]
   Genes: SLC27A6 or FABP3 or SLC27A1 or CD36 or SLC27A3 or FABP2 or FABP1 or FABP7 or FABP5 or SLC27A4 or FABP6 or FABP4 or FABP12 or FABP9

2350. MAR09796
   ximenic acid [lysosome] -> ximenic acid [cytosol] Closed in the default model.

2351. MAR00347
   ATP [cytosol] + H2O [cytosol] + ximenic acid [cytosol] -> ADP [cytosol] + H+ [cytosol] + Pi [cytosol] + ximenic acid [extracellular]
   Genes: ABCA1 Closed in the default model.

2352. MAR00344
   ximenic acid [extracellular] -> ximenic acid [cytosol]
   Genes: SLC27A6 or FABP3 or SLC27A1 or CD36 or SLC27A3 or FABP2 or FABP1 or FABP7 or FABP5 or SLC27A4 or FABP6 or FABP4 or FABP12 or FABP9

2353. MAR00731
   ceramide pool [cytosol] -> ceramide pool [Golgi apparatus]
   Genes: CERT1 Closed in the default model.

2354. MAR00732
   CoA [cytosol] -> CoA [Golgi apparatus]
   MetaNetX MNXR96815 Closed in the default model.

2355. MAR00918
   UDP-galactose [cytosol] + UMP [Golgi apparatus] <-> UDP-galactose [Golgi apparatus] + UMP [cytosol]
   Genes: SLC35A3 or SLC35D2 or SLC35B4 or SLC35D2-HSD17B3
   MetaNetX MNXR105067

2356. MAR07715
   UMP [cytosol] <-> UMP [lysosome]
   Rhea 27929, 27926

2357. MAR07204
   UDP-glucuronate [cytosol] + UMP [Golgi apparatus] <-> UDP-glucuronate [Golgi apparatus] + UMP [cytosol]
   MetaNetX MNXR105065

2358. MAR07433
   UDP-N-acetyl-D-galactosamine [cytosol] + UMP [Golgi apparatus] <-> UDP-N-acetyl-D-galactosamine [Golgi apparatus] + UMP [cytosol]
   Genes: SLC35A2
   MetaNetX MNXR105081

2359. MAR07434
   UDP-N-acetylglucosamine [cytosol] + UMP [Golgi apparatus] <-> UDP-N-acetylglucosamine [Golgi apparatus] + UMP [cytosol]
   Genes: SLC35D2 or SLC35D2-HSD17B3
   MetaNetX MNXR105086

2360. MAR04879
   UDP-glucose [cytosol] + UMP [endoplasmic reticulum] <-> UDP-glucose [endoplasmic reticulum] + UMP [cytosol]
   Evidence: PMID 9759482
   MetaNetX MNXR105067

2361. MAR04880
   UDP-glucuronate [cytosol] + UMP [endoplasmic reticulum] <-> UDP-glucuronate [endoplasmic reticulum] + UMP [cytosol]
   Genes: SLC35D1
   Evidence: PMID 9759482
   MetaNetX MNXR105065

2362. MAR08859
   UMP [cytosol] -> UMP [endoplasmic reticulum]
   Rhea 27929, 27926; MetaNetX MNXR105127 Closed in the default model.

2363. MAR04881
   UDP-N-acetylglucosamine [cytosol] + UMP [endoplasmic reticulum] -> UDP-N-acetylglucosamine [endoplasmic reticulum] + UMP [cytosol]
   Genes: SLC35D2 or SLC35D2-HSD17B3
   Evidence: PMID 12759756, 17466261, 9759482
   MetaNetX MNXR105086

2364. MAR06385
   UDP-galactose [cytosol] + UMP [endoplasmic reticulum] -> UDP-galactose [endoplasmic reticulum] + UMP [cytosol]
   Genes: SLC35A2
   Evidence: PMID 12759756
   MetaNetX MNXR105062

2365. MAR04892
   H2O [cytosol] <-> H2O [Golgi apparatus]
   Rhea 29670, 29667; MetaNetX MNXR98641

2366. MAR04955
   disialyl-T antigen [Golgi apparatus] -> disialyl-T antigen [cytosol] Closed in the default model.

2367. MAR07173
   disialyl-T antigen [cytosol] -> disialyl-T antigen [extracellular] Closed in the default model.

2368. MAR07201
   Xyl-L-Ser-[protein] [endoplasmic reticulum] -> Xyl-L-Ser-[protein] [Golgi apparatus]
   MetaNetX MNXR105244

2369. MAR07431
   [protein]-L-serine [cytosol] -> [protein]-L-serine [Golgi apparatus] Closed in the default model.

2370. MAR07437
   sialyl-Tn antigen [Golgi apparatus] -> sialyl-Tn antigen [cytosol] Closed in the default model.

2371. MAR07184
   sialyl-Tn antigen [cytosol] -> sialyl-Tn antigen [extracellular] Closed in the default model.

2372. MAR07693
   CMP [Golgi apparatus] + CMP-N-acetylneuraminate [cytosol] <-> CMP [cytosol] + CMP-N-acetylneuraminate [Golgi apparatus]
   Genes: SLC35A1
   MetaNetX MNXR96801

2373. MAR07740
   PAPS [cytosol] <-> PAPS [Golgi apparatus]
   Genes: SLC35B2
   MetaNetX MNXR102380

2374. MAR07743
   GDP [cytosol] + H+ [cytosol] <-> GDP [Golgi apparatus] + H+ [Golgi apparatus]
   Genes: KPNA6 or XPO7 or XPO6

2375. MAR07793
   H+ [cytosol] <-> H+ [Golgi apparatus]
   Rhea 34982, 34979; MetaNetX MNXR100765

2376. MAR08084
   cGMP [cytosol] -> cGMP [Golgi apparatus] Closed in the default model.

2377. MAR08086
   cAMP [cytosol] -> cAMP [Golgi apparatus] Closed in the default model.

2378. MAR08146
   glucosylceramide pool [cytosol] -> glucosylceramide pool [Golgi apparatus]
   Genes: CERT1
   MetaNetX MNXR96646 Closed in the default model.

2379. MAR08153
   gal-glcnac-gal-globoside [cytosol] -> gal-glcnac-gal-globoside [Golgi apparatus]
   MetaNetX MNXR99935 Closed in the default model.

2380. MAR08157
   sialyl(1,3)-sialyl(2,6)-galactosylgloboside [cytosol] -> sialyl(1,3)-sialyl(2,6)-galactosylgloboside [Golgi apparatus]
   MetaNetX MNXR95280 Closed in the default model.

2381. MAR08160
   sialyl(2,3)-sialyl(2,6)-galactosylgloboside [cytosol] -> sialyl(2,3)-sialyl(2,6)-galactosylgloboside [Golgi apparatus]
   MetaNetX MNXR95282 Closed in the default model.

2382. MAR08163
   disialylgalactosylgloboside [cytosol] <-> disialylgalactosylgloboside [Golgi apparatus]
   MetaNetX MNXR95286

2383. MAR08195
   beta-GalNAc-globoside [cytosol] -> beta-GalNAc-globoside [Golgi apparatus]
   MetaNetX MNXR95254 Closed in the default model.

2384. MAR08199
   alpha-GalNAc-globoside [cytosol] <-> alpha-GalNAc-globoside [Golgi apparatus]
   MetaNetX MNXR95231

2385. MAR08205
   D-galactosyl-N-acylsphingosine [cytosol] <-> D-galactosyl-N-acylsphingosine [Golgi apparatus]
   MetaNetX MNXR100014

2386. MAR08207
   sulfatide galactocerebroside [cytosol] <-> sulfatide galactocerebroside [Golgi apparatus]
   MetaNetX MNXR104359

2387. MAR08213
   digalactosylceramidesulfate [cytosol] <-> digalactosylceramidesulfate [Golgi apparatus]
   MetaNetX MNXR97466

2388. MAR08215
   digalactosylceramide [cytosol] <-> digalactosylceramide [Golgi apparatus]
   MetaNetX MNXR97482

2389. MAR08222
   fucosyl-galactosylgloboside [cytosol] -> fucosyl-galactosylgloboside [Golgi apparatus]
   MetaNetX MNXR99705 Closed in the default model.

2390. MAR08230
   9-O-acetylated-GD3 [cytosol] -> 9-O-acetylated-GD3 [Golgi apparatus]
   MetaNetX MNXR102104 Closed in the default model.

2391. MAR08232
   9-O-acetylated-GT3 [cytosol] -> 9-O-acetylated-GT3 [Golgi apparatus]
   MetaNetX MNXR102106 Closed in the default model.

2392. MAR08241
   SM pool [cytosol] -> SM pool [Golgi apparatus]
   MetaNetX MNXR104488 Closed in the default model.

2393. Vesicle Transport of Sphingomyelin from Golgi to Extracellular
   SM pool [Golgi apparatus] -> SM pool [extracellular] Closed in the default model.

2394. Endocytosis of Sphingomyelin
   ATP [lysosome] + H2O [lysosome] + SM pool [extracellular] -> ADP [lysosome] + H+ [lysosome] + Pi [lysosome] + SM pool [lysosome] Closed in the default model.

2395. MAR08252
   galgalgalthcrm heparan sulfate [cytosol] -> galgalgalthcrm heparan sulfate [Golgi apparatus]
   MetaNetX MNXR99974 Closed in the default model.

2396. MAR08265
   fucacgalfucgalacglcgalgluside heparan sulfate [cytosol] -> fucacgalfucgalacglcgalgluside heparan sulfate [Golgi apparatus]
   MetaNetX MNXR99685 Closed in the default model.

2397. MAR08269
   fucgalfucgalacglcgalgluside heparan sulfate [cytosol] -> fucgalfucgalacglcgalgluside heparan sulfate [Golgi apparatus]
   MetaNetX MNXR99700 Closed in the default model.

2398. MAR08272
   glycolipid [cytosol] -> glycolipid [Golgi apparatus]
   MetaNetX MNXR99680 Closed in the default model.